4 hydroxyphenylacetate catabolism in Actinomyces johnsonii F0542
Subsystem of EMBL GEMs Actinomyces johnsonii F0542, a genome-scale metabolic model of Actinomyces johnsonii F0542. It holds 6 reactions and 5 genes.
The model file names no subsystems; reactions are grouped by the subsystem or pathway that their identifiers have in BiGG, VMH, KEGG or MetaCyc, so a group may be only a fragment of its pathway.

1. 4 hydroxyphenylacetate 3 monooxygenase FADH2, EC 1.14.14.9
   Flavin adenine dinucleotide reduced + O2 + 4-Hydroxyphenylacetate => Flavin adenine dinucleotide oxidized + H2O + 3-4-Dihydroxyphenylacetate  (cytosol)
   Genes: WP_021608684.1

2. 3 4 dihydroxyphenylacetate 2 3 dioxygenase, EC 1.13.11.15
   O2 + 3-4-Dihydroxyphenylacetate => H+ + 2-Hydroxy-5-carboxymethylmuconate-Semialdehyde  (cytosol)

3. 4 hydroxyphenylacetate 3 monooxygenase nadh, EC 1.14.14.9
   H+ + Nicotinamide adenine dinucleotide - reduced + O2 + 4-Hydroxyphenylacetate => H2O + Nicotinamide adenine dinucleotide + 3-4-Dihydroxyphenylacetate  (cytosol)
   Genes: WP_021608684.1 or WP_034472661.1

4. 5 carboxy 2 oxohept 3 enedioate decarboxylation
   H+ + 5-Carboxy-2-oxohept-3-enedioate => CO2 + 2-Hydroxyhepta-2-4-dienedioate  (cytosol)
   Genes: WP_009233685.1

5. 2hh24dd hydratase
   H2O + 2-Hydroxyhepta-2-4-dienedioate => 4-Hydroxy-2-ketopimelate  (cytosol)
   Genes: WP_021608278.1

6. 4h2kpi Lyase, EC 4.1.2.52
   4-Hydroxy-2-ketopimelate => Pyruvate + Succinic semialdehyde  (cytosol)
   Genes: WP_021608279.1